AGORA2 Clostridium difficile NAP08: Galactose metabolism
Organism: Clostridium difficile NAP08
6 reactions and 9 genes.

1. Galactokinase (GALK), EC 2.7.1.6
   ATP + D-Galactose => ADP + D-galactopyranose 1-phosphate + H+  (cytosol)

2. Galactose-1-Phosphate Uridylyltransferase (GALT), EC 2.7.7.10, 2.7.7.64
   D-galactopyranose 1-phosphate + H+ + UTP <=> Diphosphate + UDP-D-galactose(2-)  (cytosol)
   Genes: 525259.3.peg.2724

3. UDPglucose 4-Epimerase (UDPG4E), EC 5.1.3.2
   UDPglucose <=> UDP-D-galactose(2-)  (cytosol)
   Genes: 525259.3.peg.3585

4. UTP-Glucose-1-Phosphate Uridylyltransferase (GALU), EC 2.7.7.9
   D-Glucose 1-phosphate + H+ + UTP <=> Diphosphate + UDPglucose  (cytosol)
   Genes: 525259.3.peg.3523 or 525259.3.peg.3584

5. Galactitol-1-phosphate dehydrogenase (GLTPD), EC 1.1.1.251
   Galactitol 1-phosphate + NAD+ <=> H+ + NADH + D-Tagatose 6-phosphate  (cytosol)
   Genes: (525259.3.peg.1015 and 525259.3.peg.1016) or 525259.3.peg.1050 or 525259.3.peg.2165

6. Tagatose-bisphosphate aldolase (TGBPA), EC 4.1.2.40
   D-Tagatose 1,6-biphosphate <=> Dihydroxyacetone phosphate + Glyceraldehyde 3-phosphate  (cytosol)
   Genes: 525259.3.peg.3481

Genes: 525259.3.peg.2724, 525259.3.peg.3523, 525259.3.peg.3584, 525259.3.peg.1015, 525259.3.peg.1016, 525259.3.peg.1050, 525259.3.peg.2165, 525259.3.peg.3481, 525259.3.peg.3585